A KEGG organism pathway
Organism: Stutzerimonas stutzeri ATCC 17588 = LMG 11199 (Prokaryotes > Bacteria > other Gammaproteobacteria > Stutzerimonas)
The steps and any description are KEGG's general ones. This genome's genes are matched to them by orthology.

[Reactions]
  D-Xylulose <=> D-Xylulose 5-phosphate. ATP + D-Xylulose <=> ADP + D-Xylulose 5-phosphate (R01639, EC 2.7.1.17). Catalysed by xylulokinase: xylB (PSTAB_2081).
  D-Glucose 1-phosphate => UDP-glucose. UTP + D-Glucose 1-phosphate <=> Diphosphate + UDP-glucose (R00289, EC 2.7.7.9). Catalysed by UTP--glucose-1-phosphate uridylyltransferase: galU (PSTAB_2001).
  D-Ribulose 5-phosphate <=> D-Xylulose 5-phosphate (R01529, EC 5.1.3.1). Catalysed by ribulose-phosphate 3-epimerase: PSTAB_0637.

The pathway described above: Pentose and glucuronate interconversions - Stutzerimonas stutzeri ATCC 17588 = LMG 11199
KEGG pathway psz00040
Class: Metabolism > Carbohydrate metabolism
